Path2Models BMID000000141068: Limonene and pinene degradation
Organism: Bacillus cereus (strain ZK / E33L)
14 reactions and 58 genes.
The model assigns no subsystems; reactions are grouped by the KEGG pathway of their KEGG reaction, so a group may be only a fragment of its pathway. Arrows are two-way because the pipeline did not curate directions.

- H2O + Myrtenol + an oxidized electron acceptor <-> AH2 + dioxygen + alpha-pinene in the intracellular. alpha-Pinene dehydrogenase (EC 1.14.-.-), encoded by BCZK0737 or BCZK1759 or BCZK1828 or BCZK2373 or BCZK2377.
- H2O + pinocarveol <-> 2 H(+) + dioxygen + alpha-pinene + 2 e(-) in the intracellular. alpha-Pinene monooxygenase (EC 1.14.-.-), encoded by BCZK0737 or BCZK1759 or BCZK1828 or BCZK2373 or BCZK2377.
- H2O + alpha-pinene oxide + NAD(+) <-> H(+) + NADH(2-) + dioxygen + alpha-pinene in the intracellular. alpha-Pinene monooxygenase (EC 1.14.13.-), encoded by BCZK3219 or pE33L466_0364.
- H2O + perillyl aldehyde + NAD(+) <-> 2 H(+) + NADH(2-) + perillate in the intracellular. Aldehyde:NAD+ oxidoreductase (EC 1.2.1.3), encoded by BCZK2556 or BCZK3263.
- H2O + ADP + phosphate + Perillyl-CoA <-> CoA + perillate + ATP in the intracellular. perillic acid:CoA ligase (ADP-forming) (EC 6.2.1.-), encoded by BCZK3127.
- diphosphate(3-) + AMP + H2O + Perillyl-CoA <-> CoA + perillate + ATP in the intracellular. perillic acid:CoA ligase (AMP-forming) (EC 6.2.1.-), encoded by BCZK3127.
- CoA + 2,6-Dimethyl-5-methylene-3-oxo-heptanoyl-CoA <-> propionyl-CoA(4-) + 3-Isopropylbut-3-enoyl-CoA in the intracellular. 2,6-Dimethyl-5-methylene-3-oxo-heptanoyl-CoA C-acetyltransferase (EC 2.3.1.-), encoded by BCZK0496 or BCZK0499 or BCZK1121 or BCZK1238 or BCZK1465 or BCZK1679 or BCZK1886 or BCZK1891 or BCZK1895 or BCZK1897 or BCZK1954 or BCZK2166 or BCZK2167 or BCZK2307 or BCZK2347 or BCZK2395 or BCZK2414 or BCZK2440 or BCZK2447 or BCZK2497 or BCZK2522 or BCZK2533 or BCZK2553 or BCZK2592 or BCZK2654 or BCZK2657 or BCZK2658 or BCZK2672 or BCZK2681 or BCZK2685 or BCZK2777 or BCZK2820 or BCZK2822 or BCZK3043 or BCZK3057 or BCZK3124 or BCZK3125 or BCZK3126 or BCZK3187 or BCZK3204 or BCZK3254 or BCZK3334 or BCZK3680 or BCZK4094 or BCZK4362 or BCZK4516.
- H2O + 3-Isopropylbut-3-enoyl-CoA <-> 2 H(+) + CoA + 3-Isopropylbut-3-enoic acid in the intracellular. 3-Isopropylbut-3-enoyl-CoA thioesterase (EC 3.1.2.-), encoded by BCZK5122.
- (3S)-3-isopropenyl-6-oxoheptanoate <-> (3S)-3-Isopropenyl-6-oxoheptanoyl-CoA in the intracellular. R06397 (EC 6.2.1.-), encoded by BCZK3127.
- H2O + Perillyl-CoA <-> 2-Hydroxy-4-isopropenylcyclohexane-1-carboxyl-CoA in the intracellular. 2-hydroxy-4-isopropenylcyclohexane-1-carboxyl-CoA hydro-lyase (EC 4.2.1.-), encoded by BCZK1747.
- H2O + ADP + phosphate + (3R)-3-Isopropenyl-6-oxoheptanoyl-CoA <-> CoA + ATP + (3R)-3-isopropenyl-6-oxoheptanoate in the intracellular. (3R)-3-isopropenyl-6-oxoheptanoate:CoA ligase (ADP-forming) (EC 6.2.1.-), encoded by BCZK3127.
- diphosphate(3-) + AMP + H2O + (3R)-3-Isopropenyl-6-oxoheptanoyl-CoA <-> CoA + ATP + (3R)-3-isopropenyl-6-oxoheptanoate in the intracellular. (3R)-3-isopropenyl-6-oxoheptanoate:CoA ligase (AMP-forming) (EC 6.2.1.-), encoded by BCZK3127.
- diphosphate(3-) + trans-2-Methyl-5-isopropylhexa-2,5-dienoyl-CoA + AMP <-> CoA + ATP + trans-2-Methyl-5-isopropylhexa-2,5-dienoic acid in the intracellular. trans-2-Methyl-5-isopropylhexa-2,5-dienoate-CoA ligase (EC 6.2.1.-), encoded by BCZK3127.
- cis-2-Methyl-5-isopropylhexa-2,5-dienoyl-CoA + diphosphate(3-) + AMP <-> CoA + ATP + cis-2-Methyl-5-isopropylhexa-2,5-dienoic acid in the intracellular. cis-2-Methyl-5-isopropylhexa-2,5-dienoate-CoA ligase (EC 6.2.1.-), encoded by BCZK3127.

Genes: BCZK0737, BCZK1759, BCZK1828, BCZK2373, BCZK2377, BCZK3219, pE33L466_0364, BCZK2556, BCZK3263, BCZK3127, BCZK0496, BCZK0499, BCZK1121, BCZK1238, BCZK1465, BCZK1679, BCZK1886, BCZK1891, BCZK1895, BCZK1897, BCZK1954, BCZK2166, BCZK2167, BCZK2307, BCZK2347, BCZK2395, BCZK2414, BCZK2440, BCZK2447, BCZK2497, BCZK2522, BCZK2533, BCZK2553, BCZK2592, BCZK2654, BCZK2657, BCZK2658, BCZK2672, BCZK2681, BCZK2685, BCZK2777, BCZK2820, BCZK2822, BCZK3043, BCZK3057, BCZK3124, BCZK3125, BCZK3126, BCZK3187, BCZK3204, BCZK3254, BCZK3334, BCZK3680, BCZK4094, BCZK4362, BCZK4516, BCZK5122, BCZK1747